modelSCE_COL (edkerk/pcSecYeastSpecies): Reactions with no subsystem (part 95 of 122)
Organism: Saccharomyces cerevisiae S288C
21256 reactions and 874 genes.

reaction | equation | compartment | EC | gene rule | PMID
r_YKL216W_peptide_translation | 1262 H2O + 631 ATP + 631 GTP + 20 Ala-tRNA(Ala) + 9 Arg-tRNA(Arg) + 22 Asn-tRNA(Asn) + 13 Asp-tRNA(Asp) + 3 Cys-tRNA(Cys) + 7 Gln-tRNA(Gln) + 24 Glu-tRNA(Glu) + 26 Gly-tRNA(Gly) + 3 His-tRNA(His) + 23 Ile-tRNA(Ile) + 29 Leu-tRNA(Leu) + 25 Lys-tRNA(Lys) + 9 Met-tRNA(Met) + 20 Phe-tRNA(Phe) + 17 Pro-tRNA(Pro) + 19 Ser-tRNA(Ser) + 17 Thr-tRNA(Thr) + 12 Tyr-tRNA(Tyr) + 17 Val-tRNA(Val) -> 1262 H+ + 1262 phosphate + 631 ADP + 631 GDP + 20 tRNA(Ala) + 9 tRNA(Arg) + 22 tRNA(Asn) + 13 tRNA(Asp) + 3 tRNA(Cys) + 7 tRNA(Gln) + 24 tRNA(Glu) + 26 tRNA(Gly) + 3 tRNA(His) + 23 tRNA(Ile) + 29 tRNA(Leu) + 25 tRNA(Lys) + 9 tRNA(Met) + 20 tRNA(Phe) + 17 tRNA(Pro) + 19 tRNA(Ser) + 17 tRNA(Thr) + 12 tRNA(Tyr) + 17 tRNA(Val) + YKL216W_peptide | cytoplasm | - | - | -
r_YKL217W_peptide_translation | 2470 H2O + 1235 ATP + 1235 GTP + 56 Ala-tRNA(Ala) + 23 Arg-tRNA(Arg) + 17 Asn-tRNA(Asn) + 27 Asp-tRNA(Asp) + 11 Cys-tRNA(Cys) + 18 Gln-tRNA(Gln) + 37 Glu-tRNA(Glu) + 41 Gly-tRNA(Gly) + 9 His-tRNA(His) + 40 Ile-tRNA(Ile) + 63 Leu-tRNA(Leu) + 32 Lys-tRNA(Lys) + 17 Met-tRNA(Met) + 40 Phe-tRNA(Phe) + 27 Pro-tRNA(Pro) + 41 Ser-tRNA(Ser) + 32 Thr-tRNA(Thr) + 16 Trp-tRNA(Trp) + 29 Tyr-tRNA(Tyr) + 41 Val-tRNA(Val) -> 2470 H+ + 2470 phosphate + 1235 ADP + 1235 GDP + 56 tRNA(Ala) + 23 tRNA(Arg) + 17 tRNA(Asn) + 27 tRNA(Asp) + 11 tRNA(Cys) + 18 tRNA(Gln) + 37 tRNA(Glu) + 41 tRNA(Gly) + 9 tRNA(His) + 40 tRNA(Ile) + 63 tRNA(Leu) + 32 tRNA(Lys) + 17 tRNA(Met) + 40 tRNA(Phe) + 27 tRNA(Pro) + 41 tRNA(Ser) + 32 tRNA(Thr) + 16 tRNA(Trp) + 29 tRNA(Tyr) + 41 tRNA(Val) + YKL217W_peptide | cytoplasm | - | - | -
r_YKL218C_peptide_translation | 1310 H2O + 655 ATP + 655 GTP + 35 Ala-tRNA(Ala) + 15 Arg-tRNA(Arg) + 12 Asn-tRNA(Asn) + 16 Asp-tRNA(Asp) + 3 Cys-tRNA(Cys) + 12 Gln-tRNA(Gln) + 20 Glu-tRNA(Glu) + 34 Gly-tRNA(Gly) + 7 His-tRNA(His) + 22 Ile-tRNA(Ile) + 30 Leu-tRNA(Leu) + 20 Lys-tRNA(Lys) + 8 Met-tRNA(Met) + 12 Phe-tRNA(Phe) + 14 Pro-tRNA(Pro) + 19 Ser-tRNA(Ser) + 15 Thr-tRNA(Thr) + 9 Tyr-tRNA(Tyr) + 24 Val-tRNA(Val) -> 1310 H+ + 1310 phosphate + 655 ADP + 655 GDP + 35 tRNA(Ala) + 15 tRNA(Arg) + 12 tRNA(Asn) + 16 tRNA(Asp) + 3 tRNA(Cys) + 12 tRNA(Gln) + 20 tRNA(Glu) + 34 tRNA(Gly) + 7 tRNA(His) + 22 tRNA(Ile) + 30 tRNA(Leu) + 20 tRNA(Lys) + 8 tRNA(Met) + 12 tRNA(Phe) + 14 tRNA(Pro) + 19 tRNA(Ser) + 15 tRNA(Thr) + 9 tRNA(Tyr) + 24 tRNA(Val) + YKL218C_peptide | cytoplasm | - | - | -
r_YKL220C_peptide_translation | 2850 H2O + 1425 ATP + 1425 GTP + 56 Ala-tRNA(Ala) + 28 Arg-tRNA(Arg) + 29 Asn-tRNA(Asn) + 21 Asp-tRNA(Asp) + 15 Cys-tRNA(Cys) + 15 Gln-tRNA(Gln) + 31 Glu-tRNA(Glu) + 47 Gly-tRNA(Gly) + 18 His-tRNA(His) + 44 Ile-tRNA(Ile) + 71 Leu-tRNA(Leu) + 47 Lys-tRNA(Lys) + 17 Met-tRNA(Met) + 42 Phe-tRNA(Phe) + 28 Pro-tRNA(Pro) + 50 Ser-tRNA(Ser) + 42 Thr-tRNA(Thr) + 11 Trp-tRNA(Trp) + 43 Tyr-tRNA(Tyr) + 57 Val-tRNA(Val) -> 2850 H+ + 2850 phosphate + 1425 ADP + 1425 GDP + 56 tRNA(Ala) + 28 tRNA(Arg) + 29 tRNA(Asn) + 21 tRNA(Asp) + 15 tRNA(Cys) + 15 tRNA(Gln) + 31 tRNA(Glu) + 47 tRNA(Gly) + 18 tRNA(His) + 44 tRNA(Ile) + 71 tRNA(Leu) + 47 tRNA(Lys) + 17 tRNA(Met) + 42 tRNA(Phe) + 28 tRNA(Pro) + 50 tRNA(Ser) + 42 tRNA(Thr) + 11 tRNA(Trp) + 43 tRNA(Tyr) + 57 tRNA(Val) + YKL220C_peptide | cytoplasm | - | - | -
r_YKR009C_peptide_translation | 3606 H2O + 1803 ATP + 1803 GTP + 79 Ala-tRNA(Ala) + 28 Arg-tRNA(Arg) + 49 Asn-tRNA(Asn) + 39 Asp-tRNA(Asp) + 6 Cys-tRNA(Cys) + 28 Gln-tRNA(Gln) + 51 Glu-tRNA(Glu) + 72 Gly-tRNA(Gly) + 18 His-tRNA(His) + 56 Ile-tRNA(Ile) + 77 Leu-tRNA(Leu) + 77 Lys-tRNA(Lys) + 13 Met-tRNA(Met) + 45 Phe-tRNA(Phe) + 39 Pro-tRNA(Pro) + 58 Ser-tRNA(Ser) + 56 Thr-tRNA(Thr) + 10 Trp-tRNA(Trp) + 29 Tyr-tRNA(Tyr) + 71 Val-tRNA(Val) -> 3606 H+ + 3606 phosphate + 1803 ADP + 1803 GDP + 79 tRNA(Ala) + 28 tRNA(Arg) + 49 tRNA(Asn) + 39 tRNA(Asp) + 6 tRNA(Cys) + 28 tRNA(Gln) + 51 tRNA(Glu) + 72 tRNA(Gly) + 18 tRNA(His) + 56 tRNA(Ile) + 77 tRNA(Leu) + 77 tRNA(Lys) + 13 tRNA(Met) + 45 tRNA(Phe) + 39 tRNA(Pro) + 58 tRNA(Ser) + 56 tRNA(Thr) + 10 tRNA(Trp) + 29 tRNA(Tyr) + 71 tRNA(Val) + YKR009C_peptide | cytoplasm | - | - | -
r_YKR031C_peptide_translation | 6738 H2O + 3369 ATP + 3369 GTP + 72 Ala-tRNA(Ala) + 107 Arg-tRNA(Arg) + 126 Asn-tRNA(Asn) + 107 Asp-tRNA(Asp) + 16 Cys-tRNA(Cys) + 58 Gln-tRNA(Gln) + 130 Glu-tRNA(Glu) + 73 Gly-tRNA(Gly) + 60 His-tRNA(His) + 103 Ile-tRNA(Ile) + 168 Leu-tRNA(Leu) + 128 Lys-tRNA(Lys) + 32 Met-tRNA(Met) + 75 Phe-tRNA(Phe) + 64 Pro-tRNA(Pro) + 155 Ser-tRNA(Ser) + 70 Thr-tRNA(Thr) + 30 Trp-tRNA(Trp) + 46 Tyr-tRNA(Tyr) + 64 Val-tRNA(Val) -> 6738 H+ + 6738 phosphate + 3369 ADP + 3369 GDP + 72 tRNA(Ala) + 107 tRNA(Arg) + 126 tRNA(Asn) + 107 tRNA(Asp) + 16 tRNA(Cys) + 58 tRNA(Gln) + 130 tRNA(Glu) + 73 tRNA(Gly) + 60 tRNA(His) + 103 tRNA(Ile) + 168 tRNA(Leu) + 128 tRNA(Lys) + 32 tRNA(Met) + 75 tRNA(Phe) + 64 tRNA(Pro) + 155 tRNA(Ser) + 70 tRNA(Thr) + 30 tRNA(Trp) + 46 tRNA(Tyr) + 64 tRNA(Val) + YKR031C_peptide | cytoplasm | - | - | -
r_YKR039W_peptide_translation | 2414 H2O + 1207 ATP + 1207 GTP + 54 Ala-tRNA(Ala) + 19 Arg-tRNA(Arg) + 20 Asn-tRNA(Asn) + 20 Asp-tRNA(Asp) + 6 Cys-tRNA(Cys) + 10 Gln-tRNA(Gln) + 27 Glu-tRNA(Glu) + 60 Gly-tRNA(Gly) + 8 His-tRNA(His) + 54 Ile-tRNA(Ile) + 52 Leu-tRNA(Leu) + 33 Lys-tRNA(Lys) + 16 Met-tRNA(Met) + 41 Phe-tRNA(Phe) + 26 Pro-tRNA(Pro) + 46 Ser-tRNA(Ser) + 29 Thr-tRNA(Thr) + 15 Trp-tRNA(Trp) + 19 Tyr-tRNA(Tyr) + 48 Val-tRNA(Val) -> 2414 H+ + 2414 phosphate + 1207 ADP + 1207 GDP + 54 tRNA(Ala) + 19 tRNA(Arg) + 20 tRNA(Asn) + 20 tRNA(Asp) + 6 tRNA(Cys) + 10 tRNA(Gln) + 27 tRNA(Glu) + 60 tRNA(Gly) + 8 tRNA(His) + 54 tRNA(Ile) + 52 tRNA(Leu) + 33 tRNA(Lys) + 16 tRNA(Met) + 41 tRNA(Phe) + 26 tRNA(Pro) + 46 tRNA(Ser) + 29 tRNA(Thr) + 15 tRNA(Trp) + 19 tRNA(Tyr) + 48 tRNA(Val) + YKR039W_peptide | cytoplasm | - | - | -
r_YKR043C_peptide_translation | 1090 H2O + 545 ATP + 545 GTP + 13 Ala-tRNA(Ala) + 22 Arg-tRNA(Arg) + 10 Asn-tRNA(Asn) + 18 Asp-tRNA(Asp) + 4 Cys-tRNA(Cys) + 13 Gln-tRNA(Gln) + 22 Glu-tRNA(Glu) + 21 Gly-tRNA(Gly) + 9 His-tRNA(His) + 17 Ile-tRNA(Ile) + 26 Leu-tRNA(Leu) + 10 Lys-tRNA(Lys) + 5 Met-tRNA(Met) + 8 Phe-tRNA(Phe) + 14 Pro-tRNA(Pro) + 15 Ser-tRNA(Ser) + 14 Thr-tRNA(Thr) + 5 Trp-tRNA(Trp) + 10 Tyr-tRNA(Tyr) + 16 Val-tRNA(Val) -> 1090 H+ + 1090 phosphate + 545 ADP + 545 GDP + 13 tRNA(Ala) + 22 tRNA(Arg) + 10 tRNA(Asn) + 18 tRNA(Asp) + 4 tRNA(Cys) + 13 tRNA(Gln) + 22 tRNA(Glu) + 21 tRNA(Gly) + 9 tRNA(His) + 17 tRNA(Ile) + 26 tRNA(Leu) + 10 tRNA(Lys) + 5 tRNA(Met) + 8 tRNA(Phe) + 14 tRNA(Pro) + 15 tRNA(Ser) + 14 tRNA(Thr) + 5 tRNA(Trp) + 10 tRNA(Tyr) + 16 tRNA(Val) + YKR043C_peptide | cytoplasm | - | - | -
r_YKR052C_peptide_translation | 1222 H2O + 611 ATP + 611 GTP + 38 Ala-tRNA(Ala) + 9 Arg-tRNA(Arg) + 14 Asn-tRNA(Asn) + 8 Asp-tRNA(Asp) + 6 Cys-tRNA(Cys) + 12 Gln-tRNA(Gln) + 14 Glu-tRNA(Glu) + 19 Gly-tRNA(Gly) + 8 His-tRNA(His) + 23 Ile-tRNA(Ile) + 25 Leu-tRNA(Leu) + 15 Lys-tRNA(Lys) + 14 Met-tRNA(Met) + 15 Phe-tRNA(Phe) + 14 Pro-tRNA(Pro) + 22 Ser-tRNA(Ser) + 22 Thr-tRNA(Thr) + 5 Trp-tRNA(Trp) + 10 Tyr-tRNA(Tyr) + 12 Val-tRNA(Val) -> 1222 H+ + 1222 phosphate + 611 ADP + 611 GDP + 38 tRNA(Ala) + 9 tRNA(Arg) + 14 tRNA(Asn) + 8 tRNA(Asp) + 6 tRNA(Cys) + 12 tRNA(Gln) + 14 tRNA(Glu) + 19 tRNA(Gly) + 8 tRNA(His) + 23 tRNA(Ile) + 25 tRNA(Leu) + 15 tRNA(Lys) + 14 tRNA(Met) + 15 tRNA(Phe) + 14 tRNA(Pro) + 22 tRNA(Ser) + 22 tRNA(Thr) + 5 tRNA(Trp) + 10 tRNA(Tyr) + 12 tRNA(Val) + YKR052C_peptide | cytoplasm | - | - | -
r_YKR053C_peptide_translation | 1622 H2O + 811 ATP + 811 GTP + 17 Ala-tRNA(Ala) + 21 Arg-tRNA(Arg) + 8 Asn-tRNA(Asn) + 18 Asp-tRNA(Asp) + 11 Cys-tRNA(Cys) + 8 Gln-tRNA(Gln) + 17 Glu-tRNA(Glu) + 24 Gly-tRNA(Gly) + 14 His-tRNA(His) + 22 Ile-tRNA(Ile) + 49 Leu-tRNA(Leu) + 15 Lys-tRNA(Lys) + 10 Met-tRNA(Met) + 27 Phe-tRNA(Phe) + 18 Pro-tRNA(Pro) + 31 Ser-tRNA(Ser) + 26 Thr-tRNA(Thr) + 12 Trp-tRNA(Trp) + 20 Tyr-tRNA(Tyr) + 37 Val-tRNA(Val) -> 1622 H+ + 1622 phosphate + 811 ADP + 811 GDP + 17 tRNA(Ala) + 21 tRNA(Arg) + 8 tRNA(Asn) + 18 tRNA(Asp) + 11 tRNA(Cys) + 8 tRNA(Gln) + 17 tRNA(Glu) + 24 tRNA(Gly) + 14 tRNA(His) + 22 tRNA(Ile) + 49 tRNA(Leu) + 15 tRNA(Lys) + 10 tRNA(Met) + 27 tRNA(Phe) + 18 tRNA(Pro) + 31 tRNA(Ser) + 26 tRNA(Thr) + 12 tRNA(Trp) + 20 tRNA(Tyr) + 37 tRNA(Val) + YKR053C_peptide | cytoplasm | - | - | -
r_YKR058W_peptide_translation | 2470 H2O + 1235 ATP + 1235 GTP + 29 Ala-tRNA(Ala) + 8 Arg-tRNA(Arg) + 57 Asn-tRNA(Asn) + 51 Asp-tRNA(Asp) + 5 Cys-tRNA(Cys) + 32 Gln-tRNA(Gln) + 63 Glu-tRNA(Glu) + 16 Gly-tRNA(Gly) + 10 His-tRNA(His) + 33 Ile-tRNA(Ile) + 46 Leu-tRNA(Leu) + 37 Lys-tRNA(Lys) + 9 Met-tRNA(Met) + 26 Phe-tRNA(Phe) + 35 Pro-tRNA(Pro) + 63 Ser-tRNA(Ser) + 40 Thr-tRNA(Thr) + 8 Trp-tRNA(Trp) + 18 Tyr-tRNA(Tyr) + 31 Val-tRNA(Val) -> 2470 H+ + 2470 phosphate + 1235 ADP + 1235 GDP + 29 tRNA(Ala) + 8 tRNA(Arg) + 57 tRNA(Asn) + 51 tRNA(Asp) + 5 tRNA(Cys) + 32 tRNA(Gln) + 63 tRNA(Glu) + 16 tRNA(Gly) + 10 tRNA(His) + 33 tRNA(Ile) + 46 tRNA(Leu) + 37 tRNA(Lys) + 9 tRNA(Met) + 26 tRNA(Phe) + 35 tRNA(Pro) + 63 tRNA(Ser) + 40 tRNA(Thr) + 8 tRNA(Trp) + 18 tRNA(Tyr) + 31 tRNA(Val) + YKR058W_peptide | cytoplasm | - | - | -
r_YKR061W_peptide_translation | 1706 H2O + 853 ATP + 853 GTP + 17 Ala-tRNA(Ala) + 27 Arg-tRNA(Arg) + 26 Asn-tRNA(Asn) + 28 Asp-tRNA(Asp) + 10 Cys-tRNA(Cys) + 15 Gln-tRNA(Gln) + 30 Glu-tRNA(Glu) + 19 Gly-tRNA(Gly) + 7 His-tRNA(His) + 20 Ile-tRNA(Ile) + 41 Leu-tRNA(Leu) + 23 Lys-tRNA(Lys) + 12 Met-tRNA(Met) + 36 Phe-tRNA(Phe) + 14 Pro-tRNA(Pro) + 32 Ser-tRNA(Ser) + 17 Thr-tRNA(Thr) + 10 Trp-tRNA(Trp) + 26 Tyr-tRNA(Tyr) + 16 Val-tRNA(Val) -> 1706 H+ + 1706 phosphate + 853 ADP + 853 GDP + 17 tRNA(Ala) + 27 tRNA(Arg) + 26 tRNA(Asn) + 28 tRNA(Asp) + 10 tRNA(Cys) + 15 tRNA(Gln) + 30 tRNA(Glu) + 19 tRNA(Gly) + 7 tRNA(His) + 20 tRNA(Ile) + 41 tRNA(Leu) + 23 tRNA(Lys) + 12 tRNA(Met) + 36 tRNA(Phe) + 14 tRNA(Pro) + 32 tRNA(Ser) + 17 tRNA(Thr) + 10 tRNA(Trp) + 26 tRNA(Tyr) + 16 tRNA(Val) + YKR061W_peptide | cytoplasm | - | - | -
r_YKR066C_peptide_translation | 1450 H2O + 725 ATP + 725 GTP + 33 Ala-tRNA(Ala) + 14 Arg-tRNA(Arg) + 23 Asn-tRNA(Asn) + 25 Asp-tRNA(Asp) + Cys-tRNA(Cys) + 11 Gln-tRNA(Gln) + 20 Glu-tRNA(Glu) + 30 Gly-tRNA(Gly) + 8 His-tRNA(His) + 9 Ile-tRNA(Ile) + 31 Leu-tRNA(Leu) + 26 Lys-tRNA(Lys) + 7 Met-tRNA(Met) + 20 Phe-tRNA(Phe) + 18 Pro-tRNA(Pro) + 26 Ser-tRNA(Ser) + 20 Thr-tRNA(Thr) + 9 Trp-tRNA(Trp) + 16 Tyr-tRNA(Tyr) + 15 Val-tRNA(Val) -> 1450 H+ + 1450 phosphate + 725 ADP + 725 GDP + 33 tRNA(Ala) + 14 tRNA(Arg) + 23 tRNA(Asn) + 25 tRNA(Asp) + tRNA(Cys) + 11 tRNA(Gln) + 20 tRNA(Glu) + 30 tRNA(Gly) + 8 tRNA(His) + 9 tRNA(Ile) + 31 tRNA(Leu) + 26 tRNA(Lys) + 7 tRNA(Met) + 20 tRNA(Phe) + 18 tRNA(Pro) + 26 tRNA(Ser) + 20 tRNA(Thr) + 9 tRNA(Trp) + 16 tRNA(Tyr) + 15 tRNA(Val) + YKR066C_peptide | cytoplasm | - | - | -
r_YKR067W_peptide_translation | 2978 H2O + 1489 ATP + 1489 GTP + 47 Ala-tRNA(Ala) + 41 Arg-tRNA(Arg) + 32 Asn-tRNA(Asn) + 36 Asp-tRNA(Asp) + 8 Cys-tRNA(Cys) + 19 Gln-tRNA(Gln) + 37 Glu-tRNA(Glu) + 34 Gly-tRNA(Gly) + 16 His-tRNA(His) + 57 Ile-tRNA(Ile) + 72 Leu-tRNA(Leu) + 61 Lys-tRNA(Lys) + 11 Met-tRNA(Met) + 39 Phe-tRNA(Phe) + 41 Pro-tRNA(Pro) + 68 Ser-tRNA(Ser) + 39 Thr-tRNA(Thr) + 4 Trp-tRNA(Trp) + 27 Tyr-tRNA(Tyr) + 55 Val-tRNA(Val) -> 2978 H+ + 2978 phosphate + 1489 ADP + 1489 GDP + 47 tRNA(Ala) + 41 tRNA(Arg) + 32 tRNA(Asn) + 36 tRNA(Asp) + 8 tRNA(Cys) + 19 tRNA(Gln) + 37 tRNA(Glu) + 34 tRNA(Gly) + 16 tRNA(His) + 57 tRNA(Ile) + 72 tRNA(Leu) + 61 tRNA(Lys) + 11 tRNA(Met) + 39 tRNA(Phe) + 41 tRNA(Pro) + 68 tRNA(Ser) + 39 tRNA(Thr) + 4 tRNA(Trp) + 27 tRNA(Tyr) + 55 tRNA(Val) + YKR067W_peptide | cytoplasm | - | - | -
r_YKR069W_peptide_translation | 2378 H2O + 1189 ATP + 1189 GTP + 25 Ala-tRNA(Ala) + 29 Arg-tRNA(Arg) + 23 Asn-tRNA(Asn) + 32 Asp-tRNA(Asp) + 7 Cys-tRNA(Cys) + 22 Gln-tRNA(Gln) + 44 Glu-tRNA(Glu) + 44 Gly-tRNA(Gly) + 10 His-tRNA(His) + 45 Ile-tRNA(Ile) + 62 Leu-tRNA(Leu) + 42 Lys-tRNA(Lys) + 10 Met-tRNA(Met) + 27 Phe-tRNA(Phe) + 34 Pro-tRNA(Pro) + 39 Ser-tRNA(Ser) + 35 Thr-tRNA(Thr) + 6 Trp-tRNA(Trp) + 10 Tyr-tRNA(Tyr) + 48 Val-tRNA(Val) -> 2378 H+ + 2378 phosphate + 1189 ADP + 1189 GDP + 25 tRNA(Ala) + 29 tRNA(Arg) + 23 tRNA(Asn) + 32 tRNA(Asp) + 7 tRNA(Cys) + 22 tRNA(Gln) + 44 tRNA(Glu) + 44 tRNA(Gly) + 10 tRNA(His) + 45 tRNA(Ile) + 62 tRNA(Leu) + 42 tRNA(Lys) + 10 tRNA(Met) + 27 tRNA(Phe) + 34 tRNA(Pro) + 39 tRNA(Ser) + 35 tRNA(Thr) + 6 tRNA(Trp) + 10 tRNA(Tyr) + 48 tRNA(Val) + YKR069W_peptide | cytoplasm | - | - | -
r_YKR072C_peptide_translation | 2254 H2O + 1127 ATP + 1127 GTP + 28 Ala-tRNA(Ala) + 18 Arg-tRNA(Arg) + 35 Asn-tRNA(Asn) + 64 Asp-tRNA(Asp) + 3 Cys-tRNA(Cys) + 28 Gln-tRNA(Gln) + 39 Glu-tRNA(Glu) + 23 Gly-tRNA(Gly) + 8 His-tRNA(His) + 37 Ile-tRNA(Ile) + 35 Leu-tRNA(Leu) + 45 Lys-tRNA(Lys) + 17 Met-tRNA(Met) + 8 Phe-tRNA(Phe) + 37 Pro-tRNA(Pro) + 49 Ser-tRNA(Ser) + 45 Thr-tRNA(Thr) + 7 Trp-tRNA(Trp) + 6 Tyr-tRNA(Tyr) + 31 Val-tRNA(Val) -> 2254 H+ + 2254 phosphate + 1127 ADP + 1127 GDP + 28 tRNA(Ala) + 18 tRNA(Arg) + 35 tRNA(Asn) + 64 tRNA(Asp) + 3 tRNA(Cys) + 28 tRNA(Gln) + 39 tRNA(Glu) + 23 tRNA(Gly) + 8 tRNA(His) + 37 tRNA(Ile) + 35 tRNA(Leu) + 45 tRNA(Lys) + 17 tRNA(Met) + 8 tRNA(Phe) + 37 tRNA(Pro) + 49 tRNA(Ser) + 45 tRNA(Thr) + 7 tRNA(Trp) + 6 tRNA(Tyr) + 31 tRNA(Val) + YKR072C_peptide | cytoplasm | - | - | -
r_YKR076W_peptide_translation | 1486 H2O + 743 ATP + 743 GTP + 19 Ala-tRNA(Ala) + 20 Arg-tRNA(Arg) + 15 Asn-tRNA(Asn) + 29 Asp-tRNA(Asp) + 3 Cys-tRNA(Cys) + 12 Gln-tRNA(Gln) + 23 Glu-tRNA(Glu) + 17 Gly-tRNA(Gly) + 14 His-tRNA(His) + 23 Ile-tRNA(Ile) + 27 Leu-tRNA(Leu) + 28 Lys-tRNA(Lys) + 4 Met-tRNA(Met) + 20 Phe-tRNA(Phe) + 14 Pro-tRNA(Pro) + 27 Ser-tRNA(Ser) + 23 Thr-tRNA(Thr) + 10 Trp-tRNA(Trp) + 20 Tyr-tRNA(Tyr) + 23 Val-tRNA(Val) -> 1486 H+ + 1486 phosphate + 743 ADP + 743 GDP + 19 tRNA(Ala) + 20 tRNA(Arg) + 15 tRNA(Asn) + 29 tRNA(Asp) + 3 tRNA(Cys) + 12 tRNA(Gln) + 23 tRNA(Glu) + 17 tRNA(Gly) + 14 tRNA(His) + 23 tRNA(Ile) + 27 tRNA(Leu) + 28 tRNA(Lys) + 4 tRNA(Met) + 20 tRNA(Phe) + 14 tRNA(Pro) + 27 tRNA(Ser) + 23 tRNA(Thr) + 10 tRNA(Trp) + 20 tRNA(Tyr) + 23 tRNA(Val) + YKR076W_peptide | cytoplasm | - | - | -
r_YKR080W_peptide_translation | 1286 H2O + 643 ATP + 643 GTP + 18 Ala-tRNA(Ala) + 12 Arg-tRNA(Arg) + 26 Asn-tRNA(Asn) + 17 Asp-tRNA(Asp) + 6 Cys-tRNA(Cys) + 9 Gln-tRNA(Gln) + 24 Glu-tRNA(Glu) + 18 Gly-tRNA(Gly) + 5 His-tRNA(His) + 19 Ile-tRNA(Ile) + 33 Leu-tRNA(Leu) + 28 Lys-tRNA(Lys) + 8 Met-tRNA(Met) + 11 Phe-tRNA(Phe) + 11 Pro-tRNA(Pro) + 16 Ser-tRNA(Ser) + 15 Thr-tRNA(Thr) + Trp-tRNA(Trp) + 16 Tyr-tRNA(Tyr) + 28 Val-tRNA(Val) -> 1286 H+ + 1286 phosphate + 643 ADP + 643 GDP + 18 tRNA(Ala) + 12 tRNA(Arg) + 26 tRNA(Asn) + 17 tRNA(Asp) + 6 tRNA(Cys) + 9 tRNA(Gln) + 24 tRNA(Glu) + 18 tRNA(Gly) + 5 tRNA(His) + 19 tRNA(Ile) + 33 tRNA(Leu) + 28 tRNA(Lys) + 8 tRNA(Met) + 11 tRNA(Phe) + 11 tRNA(Pro) + 16 tRNA(Ser) + 15 tRNA(Thr) + tRNA(Trp) + 16 tRNA(Tyr) + 28 tRNA(Val) + YKR080W_peptide | cytoplasm | - | - | -
r_YKR089C_peptide_translation | 3646 H2O + 1823 ATP + 1823 GTP + 38 Ala-tRNA(Ala) + 51 Arg-tRNA(Arg) + 57 Asn-tRNA(Asn) + 53 Asp-tRNA(Asp) + 9 Cys-tRNA(Cys) + 30 Gln-tRNA(Gln) + 57 Glu-tRNA(Glu) + 46 Gly-tRNA(Gly) + 23 His-tRNA(His) + 62 Ile-tRNA(Ile) + 96 Leu-tRNA(Leu) + 62 Lys-tRNA(Lys) + 23 Met-tRNA(Met) + 37 Phe-tRNA(Phe) + 41 Pro-tRNA(Pro) + 103 Ser-tRNA(Ser) + 56 Thr-tRNA(Thr) + 8 Trp-tRNA(Trp) + 22 Tyr-tRNA(Tyr) + 37 Val-tRNA(Val) -> 3646 H+ + 3646 phosphate + 1823 ADP + 1823 GDP + 38 tRNA(Ala) + 51 tRNA(Arg) + 57 tRNA(Asn) + 53 tRNA(Asp) + 9 tRNA(Cys) + 30 tRNA(Gln) + 57 tRNA(Glu) + 46 tRNA(Gly) + 23 tRNA(His) + 62 tRNA(Ile) + 96 tRNA(Leu) + 62 tRNA(Lys) + 23 tRNA(Met) + 37 tRNA(Phe) + 41 tRNA(Pro) + 103 tRNA(Ser) + 56 tRNA(Thr) + 8 tRNA(Trp) + 22 tRNA(Tyr) + 37 tRNA(Val) + YKR089C_peptide | cytoplasm | - | - | -
r_YKR093W_peptide_translation | 2410 H2O + 1205 ATP + 1205 GTP + 45 Ala-tRNA(Ala) + 13 Arg-tRNA(Arg) + 25 Asn-tRNA(Asn) + 26 Asp-tRNA(Asp) + 12 Cys-tRNA(Cys) + 17 Gln-tRNA(Gln) + 34 Glu-tRNA(Glu) + 36 Gly-tRNA(Gly) + 8 His-tRNA(His) + 54 Ile-tRNA(Ile) + 43 Leu-tRNA(Leu) + 34 Lys-tRNA(Lys) + 19 Met-tRNA(Met) + 51 Phe-tRNA(Phe) + 34 Pro-tRNA(Pro) + 44 Ser-tRNA(Ser) + 32 Thr-tRNA(Thr) + 13 Trp-tRNA(Trp) + 29 Tyr-tRNA(Tyr) + 33 Val-tRNA(Val) -> 2410 H+ + 2410 phosphate + 1205 ADP + 1205 GDP + 45 tRNA(Ala) + 13 tRNA(Arg) + 25 tRNA(Asn) + 26 tRNA(Asp) + 12 tRNA(Cys) + 17 tRNA(Gln) + 34 tRNA(Glu) + 36 tRNA(Gly) + 8 tRNA(His) + 54 tRNA(Ile) + 43 tRNA(Leu) + 34 tRNA(Lys) + 19 tRNA(Met) + 51 tRNA(Phe) + 34 tRNA(Pro) + 44 tRNA(Ser) + 32 tRNA(Thr) + 13 tRNA(Trp) + 29 tRNA(Tyr) + 33 tRNA(Val) + YKR093W_peptide | cytoplasm | - | - | -
r_YKR097W_peptide_translation | 2202 H2O + 1101 ATP + 1101 GTP + 43 Ala-tRNA(Ala) + 21 Arg-tRNA(Arg) + 27 Asn-tRNA(Asn) + 27 Asp-tRNA(Asp) + 10 Cys-tRNA(Cys) + 15 Gln-tRNA(Gln) + 36 Glu-tRNA(Glu) + 36 Gly-tRNA(Gly) + 16 His-tRNA(His) + 36 Ile-tRNA(Ile) + 40 Leu-tRNA(Leu) + 32 Lys-tRNA(Lys) + 15 Met-tRNA(Met) + 21 Phe-tRNA(Phe) + 31 Pro-tRNA(Pro) + 42 Ser-tRNA(Ser) + 39 Thr-tRNA(Thr) + 8 Trp-tRNA(Trp) + 22 Tyr-tRNA(Tyr) + 33 Val-tRNA(Val) -> 2202 H+ + 2202 phosphate + 1101 ADP + 1101 GDP + 43 tRNA(Ala) + 21 tRNA(Arg) + 27 tRNA(Asn) + 27 tRNA(Asp) + 10 tRNA(Cys) + 15 tRNA(Gln) + 36 tRNA(Glu) + 36 tRNA(Gly) + 16 tRNA(His) + 36 tRNA(Ile) + 40 tRNA(Leu) + 32 tRNA(Lys) + 15 tRNA(Met) + 21 tRNA(Phe) + 31 tRNA(Pro) + 42 tRNA(Ser) + 39 tRNA(Thr) + 8 tRNA(Trp) + 22 tRNA(Tyr) + 33 tRNA(Val) + YKR097W_peptide | cytoplasm | - | - | -
r_YLL001W_peptide_translation | 3034 H2O + 1517 ATP + 1517 GTP + 32 Ala-tRNA(Ala) + 38 Arg-tRNA(Arg) + 44 Asn-tRNA(Asn) + 57 Asp-tRNA(Asp) + 10 Cys-tRNA(Cys) + 28 Gln-tRNA(Gln) + 54 Glu-tRNA(Glu) + 41 Gly-tRNA(Gly) + 9 His-tRNA(His) + 60 Ile-tRNA(Ile) + 91 Leu-tRNA(Leu) + 57 Lys-tRNA(Lys) + 12 Met-tRNA(Met) + 22 Phe-tRNA(Phe) + 34 Pro-tRNA(Pro) + 59 Ser-tRNA(Ser) + 43 Thr-tRNA(Thr) + Trp-tRNA(Trp) + 22 Tyr-tRNA(Tyr) + 44 Val-tRNA(Val) -> 3034 H+ + 3034 phosphate + 1517 ADP + 1517 GDP + 32 tRNA(Ala) + 38 tRNA(Arg) + 44 tRNA(Asn) + 57 tRNA(Asp) + 10 tRNA(Cys) + 28 tRNA(Gln) + 54 tRNA(Glu) + 41 tRNA(Gly) + 9 tRNA(His) + 60 tRNA(Ile) + 91 tRNA(Leu) + 57 tRNA(Lys) + 12 tRNA(Met) + 22 tRNA(Phe) + 34 tRNA(Pro) + 59 tRNA(Ser) + 43 tRNA(Thr) + tRNA(Trp) + 22 tRNA(Tyr) + 44 tRNA(Val) + YLL001W_peptide | cytoplasm | - | - | -
r_YLL012W_peptide_translation | 2298 H2O + 1149 ATP + 1149 GTP + 27 Ala-tRNA(Ala) + 23 Arg-tRNA(Arg) + 37 Asn-tRNA(Asn) + 34 Asp-tRNA(Asp) + 7 Cys-tRNA(Cys) + 14 Gln-tRNA(Gln) + 38 Glu-tRNA(Glu) + 23 Gly-tRNA(Gly) + 21 His-tRNA(His) + 31 Ile-tRNA(Ile) + 58 Leu-tRNA(Leu) + 40 Lys-tRNA(Lys) + 12 Met-tRNA(Met) + 39 Phe-tRNA(Phe) + 23 Pro-tRNA(Pro) + 41 Ser-tRNA(Ser) + 30 Thr-tRNA(Thr) + 13 Trp-tRNA(Trp) + 21 Tyr-tRNA(Tyr) + 42 Val-tRNA(Val) -> 2298 H+ + 2298 phosphate + 1149 ADP + 1149 GDP + 27 tRNA(Ala) + 23 tRNA(Arg) + 37 tRNA(Asn) + 34 tRNA(Asp) + 7 tRNA(Cys) + 14 tRNA(Gln) + 38 tRNA(Glu) + 23 tRNA(Gly) + 21 tRNA(His) + 31 tRNA(Ile) + 58 tRNA(Leu) + 40 tRNA(Lys) + 12 tRNA(Met) + 39 tRNA(Phe) + 23 tRNA(Pro) + 41 tRNA(Ser) + 30 tRNA(Thr) + 13 tRNA(Trp) + 21 tRNA(Tyr) + 42 tRNA(Val) + YLL012W_peptide | cytoplasm | - | - | -
r_YLL015W_peptide_translation | 6242 H2O + 3121 ATP + 3121 GTP + 77 Ala-tRNA(Ala) + 72 Arg-tRNA(Arg) + 87 Asn-tRNA(Asn) + 72 Asp-tRNA(Asp) + 17 Cys-tRNA(Cys) + 45 Gln-tRNA(Gln) + 94 Glu-tRNA(Glu) + 73 Gly-tRNA(Gly) + 16 His-tRNA(His) + 139 Ile-tRNA(Ile) + 186 Leu-tRNA(Leu) + 96 Lys-tRNA(Lys) + 40 Met-tRNA(Met) + 76 Phe-tRNA(Phe) + 57 Pro-tRNA(Pro) + 146 Ser-tRNA(Ser) + 81 Thr-tRNA(Thr) + 20 Trp-tRNA(Trp) + 61 Tyr-tRNA(Tyr) + 105 Val-tRNA(Val) -> 6242 H+ + 6242 phosphate + 3121 ADP + 3121 GDP + 77 tRNA(Ala) + 72 tRNA(Arg) + 87 tRNA(Asn) + 72 tRNA(Asp) + 17 tRNA(Cys) + 45 tRNA(Gln) + 94 tRNA(Glu) + 73 tRNA(Gly) + 16 tRNA(His) + 139 tRNA(Ile) + 186 tRNA(Leu) + 96 tRNA(Lys) + 40 tRNA(Met) + 76 tRNA(Phe) + 57 tRNA(Pro) + 146 tRNA(Ser) + 81 tRNA(Thr) + 20 tRNA(Trp) + 61 tRNA(Tyr) + 105 tRNA(Val) + YLL015W_peptide | cytoplasm | - | - | -
r_YLL018C_peptide_translation | 2234 H2O + 1117 ATP + 1117 GTP + 43 Ala-tRNA(Ala) + 36 Arg-tRNA(Arg) + 16 Asn-tRNA(Asn) + 33 Asp-tRNA(Asp) + 3 Cys-tRNA(Cys) + 23 Gln-tRNA(Gln) + 57 Glu-tRNA(Glu) + 32 Gly-tRNA(Gly) + 12 His-tRNA(His) + 28 Ile-tRNA(Ile) + 56 Leu-tRNA(Leu) + 48 Lys-tRNA(Lys) + 12 Met-tRNA(Met) + 28 Phe-tRNA(Phe) + 26 Pro-tRNA(Pro) + 28 Ser-tRNA(Ser) + 25 Thr-tRNA(Thr) + Trp-tRNA(Trp) + 18 Tyr-tRNA(Tyr) + 33 Val-tRNA(Val) -> 2234 H+ + 2234 phosphate + 1117 ADP + 1117 GDP + 43 tRNA(Ala) + 36 tRNA(Arg) + 16 tRNA(Asn) + 33 tRNA(Asp) + 3 tRNA(Cys) + 23 tRNA(Gln) + 57 tRNA(Glu) + 32 tRNA(Gly) + 12 tRNA(His) + 28 tRNA(Ile) + 56 tRNA(Leu) + 48 tRNA(Lys) + 12 tRNA(Met) + 28 tRNA(Phe) + 26 tRNA(Pro) + 28 tRNA(Ser) + 25 tRNA(Thr) + tRNA(Trp) + 18 tRNA(Tyr) + 33 tRNA(Val) + YLL018C_peptide | cytoplasm | - | - | -
r_YLL018C_A_peptide_translation | 398 H2O + 199 ATP + 199 GTP + 5 Ala-tRNA(Ala) + 5 Arg-tRNA(Arg) + 7 Asn-tRNA(Asn) + 9 Asp-tRNA(Asp) + 4 Cys-tRNA(Cys) + 4 Gln-tRNA(Gln) + 6 Glu-tRNA(Glu) + 7 Gly-tRNA(Gly) + 3 His-tRNA(His) + Ile-tRNA(Ile) + 11 Leu-tRNA(Leu) + 6 Lys-tRNA(Lys) + 7 Met-tRNA(Met) + Phe-tRNA(Phe) + 7 Pro-tRNA(Pro) + 6 Ser-tRNA(Ser) + 4 Thr-tRNA(Thr) + Trp-tRNA(Trp) + 4 Tyr-tRNA(Tyr) + Val-tRNA(Val) -> 398 H+ + 398 phosphate + 199 ADP + 199 GDP + 5 tRNA(Ala) + 5 tRNA(Arg) + 7 tRNA(Asn) + 9 tRNA(Asp) + 4 tRNA(Cys) + 4 tRNA(Gln) + 6 tRNA(Glu) + 7 tRNA(Gly) + 3 tRNA(His) + tRNA(Ile) + 11 tRNA(Leu) + 6 tRNA(Lys) + 7 tRNA(Met) + tRNA(Phe) + 7 tRNA(Pro) + 6 tRNA(Ser) + 4 tRNA(Thr) + tRNA(Trp) + 4 tRNA(Tyr) + tRNA(Val) + YLL018C_A_peptide | cytoplasm | - | - | -
r_YLL028W_peptide_translation | 2350 H2O + 1175 ATP + 1175 GTP + 59 Ala-tRNA(Ala) + 20 Arg-tRNA(Arg) + 19 Asn-tRNA(Asn) + 18 Asp-tRNA(Asp) + 12 Cys-tRNA(Cys) + 8 Gln-tRNA(Gln) + 26 Glu-tRNA(Glu) + 48 Gly-tRNA(Gly) + 11 His-tRNA(His) + 43 Ile-tRNA(Ile) + 58 Leu-tRNA(Leu) + 21 Lys-tRNA(Lys) + 22 Met-tRNA(Met) + 40 Phe-tRNA(Phe) + 33 Pro-tRNA(Pro) + 35 Ser-tRNA(Ser) + 33 Thr-tRNA(Thr) + 9 Trp-tRNA(Trp) + 26 Tyr-tRNA(Tyr) + 46 Val-tRNA(Val) -> 2350 H+ + 2350 phosphate + 1175 ADP + 1175 GDP + 59 tRNA(Ala) + 20 tRNA(Arg) + 19 tRNA(Asn) + 18 tRNA(Asp) + 12 tRNA(Cys) + 8 tRNA(Gln) + 26 tRNA(Glu) + 48 tRNA(Gly) + 11 tRNA(His) + 43 tRNA(Ile) + 58 tRNA(Leu) + 21 tRNA(Lys) + 22 tRNA(Met) + 40 tRNA(Phe) + 33 tRNA(Pro) + 35 tRNA(Ser) + 33 tRNA(Thr) + 9 tRNA(Trp) + 26 tRNA(Tyr) + 46 tRNA(Val) + YLL028W_peptide | cytoplasm | - | - | -
r_YLL031C_peptide_translation | 4074 H2O + 2037 ATP + 2037 GTP + 50 Ala-tRNA(Ala) + 28 Arg-tRNA(Arg) + 56 Asn-tRNA(Asn) + 53 Asp-tRNA(Asp) + 12 Cys-tRNA(Cys) + 35 Gln-tRNA(Gln) + 34 Glu-tRNA(Glu) + 52 Gly-tRNA(Gly) + 30 His-tRNA(His) + 107 Ile-tRNA(Ile) + 131 Leu-tRNA(Leu) + 46 Lys-tRNA(Lys) + 23 Met-tRNA(Met) + 71 Phe-tRNA(Phe) + 38 Pro-tRNA(Pro) + 77 Ser-tRNA(Ser) + 68 Thr-tRNA(Thr) + 22 Trp-tRNA(Trp) + 32 Tyr-tRNA(Tyr) + 53 Val-tRNA(Val) -> 4074 H+ + 4074 phosphate + 2037 ADP + 2037 GDP + 50 tRNA(Ala) + 28 tRNA(Arg) + 56 tRNA(Asn) + 53 tRNA(Asp) + 12 tRNA(Cys) + 35 tRNA(Gln) + 34 tRNA(Glu) + 52 tRNA(Gly) + 30 tRNA(His) + 107 tRNA(Ile) + 131 tRNA(Leu) + 46 tRNA(Lys) + 23 tRNA(Met) + 71 tRNA(Phe) + 38 tRNA(Pro) + 77 tRNA(Ser) + 68 tRNA(Thr) + 22 tRNA(Trp) + 32 tRNA(Tyr) + 53 tRNA(Val) + YLL031C_peptide | cytoplasm | - | - | -
r_YLL041C_peptide_translation | 1070 H2O + 535 ATP + 535 GTP + 19 Ala-tRNA(Ala) + 15 Arg-tRNA(Arg) + 12 Asn-tRNA(Asn) + 14 Asp-tRNA(Asp) + 15 Cys-tRNA(Cys) + 14 Gln-tRNA(Gln) + 9 Glu-tRNA(Glu) + 11 Gly-tRNA(Gly) + 4 His-tRNA(His) + 14 Ile-tRNA(Ile) + 29 Leu-tRNA(Leu) + 21 Lys-tRNA(Lys) + 10 Met-tRNA(Met) + 7 Phe-tRNA(Phe) + 14 Pro-tRNA(Pro) + 17 Ser-tRNA(Ser) + 18 Thr-tRNA(Thr) + 4 Trp-tRNA(Trp) + 11 Tyr-tRNA(Tyr) + 9 Val-tRNA(Val) -> 1070 H+ + 1070 phosphate + 535 ADP + 535 GDP + 19 tRNA(Ala) + 15 tRNA(Arg) + 12 tRNA(Asn) + 14 tRNA(Asp) + 15 tRNA(Cys) + 14 tRNA(Gln) + 9 tRNA(Glu) + 11 tRNA(Gly) + 4 tRNA(His) + 14 tRNA(Ile) + 29 tRNA(Leu) + 21 tRNA(Lys) + 10 tRNA(Met) + 7 tRNA(Phe) + 14 tRNA(Pro) + 17 tRNA(Ser) + 18 tRNA(Thr) + 4 tRNA(Trp) + 11 tRNA(Tyr) + 9 tRNA(Val) + YLL041C_peptide | cytoplasm | - | - | -
r_YLL043W_peptide_translation | 2682 H2O + 1341 ATP + 1341 GTP + 51 Ala-tRNA(Ala) + 29 Arg-tRNA(Arg) + 55 Asn-tRNA(Asn) + 35 Asp-tRNA(Asp) + 6 Cys-tRNA(Cys) + 25 Gln-tRNA(Gln) + 28 Glu-tRNA(Glu) + 49 Gly-tRNA(Gly) + 18 His-tRNA(His) + 29 Ile-tRNA(Ile) + 41 Leu-tRNA(Leu) + 29 Lys-tRNA(Lys) + 23 Met-tRNA(Met) + 32 Phe-tRNA(Phe) + 34 Pro-tRNA(Pro) + 69 Ser-tRNA(Ser) + 43 Thr-tRNA(Thr) + 10 Trp-tRNA(Trp) + 25 Tyr-tRNA(Tyr) + 39 Val-tRNA(Val) -> 2682 H+ + 2682 phosphate + 1341 ADP + 1341 GDP + 51 tRNA(Ala) + 29 tRNA(Arg) + 55 tRNA(Asn) + 35 tRNA(Asp) + 6 tRNA(Cys) + 25 tRNA(Gln) + 28 tRNA(Glu) + 49 tRNA(Gly) + 18 tRNA(His) + 29 tRNA(Ile) + 41 tRNA(Leu) + 29 tRNA(Lys) + 23 tRNA(Met) + 32 tRNA(Phe) + 34 tRNA(Pro) + 69 tRNA(Ser) + 43 tRNA(Thr) + 10 tRNA(Trp) + 25 tRNA(Tyr) + 39 tRNA(Val) + YLL043W_peptide | cytoplasm | - | - | -
r_YLL048C_peptide_translation | 6650 H2O + 3325 ATP + 3325 GTP + 105 Ala-tRNA(Ala) + 76 Arg-tRNA(Arg) + 96 Asn-tRNA(Asn) + 78 Asp-tRNA(Asp) + 15 Cys-tRNA(Cys) + 59 Gln-tRNA(Gln) + 93 Glu-tRNA(Glu) + 78 Gly-tRNA(Gly) + 29 His-tRNA(His) + 152 Ile-tRNA(Ile) + 185 Leu-tRNA(Leu) + 101 Lys-tRNA(Lys) + 30 Met-tRNA(Met) + 98 Phe-tRNA(Phe) + 49 Pro-tRNA(Pro) + 142 Ser-tRNA(Ser) + 81 Thr-tRNA(Thr) + 27 Trp-tRNA(Trp) + 63 Tyr-tRNA(Tyr) + 105 Val-tRNA(Val) -> 6650 H+ + 6650 phosphate + 3325 ADP + 3325 GDP + 105 tRNA(Ala) + 76 tRNA(Arg) + 96 tRNA(Asn) + 78 tRNA(Asp) + 15 tRNA(Cys) + 59 tRNA(Gln) + 93 tRNA(Glu) + 78 tRNA(Gly) + 29 tRNA(His) + 152 tRNA(Ile) + 185 tRNA(Leu) + 101 tRNA(Lys) + 30 tRNA(Met) + 98 tRNA(Phe) + 49 tRNA(Pro) + 142 tRNA(Ser) + 81 tRNA(Thr) + 27 tRNA(Trp) + 63 tRNA(Tyr) + 105 tRNA(Val) + YLL048C_peptide | cytoplasm | - | - | -
r_YLL051C_peptide_translation | 2854 H2O + 1427 ATP + 1427 GTP + 37 Ala-tRNA(Ala) + 28 Arg-tRNA(Arg) + 45 Asn-tRNA(Asn) + 25 Asp-tRNA(Asp) + 13 Cys-tRNA(Cys) + 16 Gln-tRNA(Gln) + 26 Glu-tRNA(Glu) + 31 Gly-tRNA(Gly) + 29 His-tRNA(His) + 67 Ile-tRNA(Ile) + 83 Leu-tRNA(Leu) + 38 Lys-tRNA(Lys) + 9 Met-tRNA(Met) + 55 Phe-tRNA(Phe) + 28 Pro-tRNA(Pro) + 62 Ser-tRNA(Ser) + 35 Thr-tRNA(Thr) + 15 Trp-tRNA(Trp) + 31 Tyr-tRNA(Tyr) + 40 Val-tRNA(Val) -> 2854 H+ + 2854 phosphate + 1427 ADP + 1427 GDP + 37 tRNA(Ala) + 28 tRNA(Arg) + 45 tRNA(Asn) + 25 tRNA(Asp) + 13 tRNA(Cys) + 16 tRNA(Gln) + 26 tRNA(Glu) + 31 tRNA(Gly) + 29 tRNA(His) + 67 tRNA(Ile) + 83 tRNA(Leu) + 38 tRNA(Lys) + 9 tRNA(Met) + 55 tRNA(Phe) + 28 tRNA(Pro) + 62 tRNA(Ser) + 35 tRNA(Thr) + 15 tRNA(Trp) + 31 tRNA(Tyr) + 40 tRNA(Val) + YLL051C_peptide | cytoplasm | - | - | -
r_YLL052C_peptide_translation | 602 H2O + 301 ATP + 301 GTP + 7 Ala-tRNA(Ala) + 5 Arg-tRNA(Arg) + 8 Asn-tRNA(Asn) + 9 Asp-tRNA(Asp) + 8 Cys-tRNA(Cys) + 4 Gln-tRNA(Gln) + 8 Glu-tRNA(Glu) + 10 Gly-tRNA(Gly) + 7 His-tRNA(His) + 8 Ile-tRNA(Ile) + 9 Leu-tRNA(Leu) + 2 Lys-tRNA(Lys) + 6 Met-tRNA(Met) + 13 Phe-tRNA(Phe) + 7 Pro-tRNA(Pro) + 14 Ser-tRNA(Ser) + 7 Thr-tRNA(Thr) + 7 Trp-tRNA(Trp) + 2 Tyr-tRNA(Tyr) + 9 Val-tRNA(Val) -> 602 H+ + 602 phosphate + 301 ADP + 301 GDP + 7 tRNA(Ala) + 5 tRNA(Arg) + 8 tRNA(Asn) + 9 tRNA(Asp) + 8 tRNA(Cys) + 4 tRNA(Gln) + 8 tRNA(Glu) + 10 tRNA(Gly) + 7 tRNA(His) + 8 tRNA(Ile) + 9 tRNA(Leu) + 2 tRNA(Lys) + 6 tRNA(Met) + 13 tRNA(Phe) + 7 tRNA(Pro) + 14 tRNA(Ser) + 7 tRNA(Thr) + 7 tRNA(Trp) + 2 tRNA(Tyr) + 9 tRNA(Val) + YLL052C_peptide | cytoplasm | - | - | -
r_YLL053C_peptide_translation | 614 H2O + 307 ATP + 307 GTP + 23 Ala-tRNA(Ala) + 5 Arg-tRNA(Arg) + 4 Asn-tRNA(Asn) + 2 Asp-tRNA(Asp) + 2 Cys-tRNA(Cys) + 4 Gln-tRNA(Gln) + 5 Glu-tRNA(Glu) + 15 Gly-tRNA(Gly) + 3 His-tRNA(His) + 7 Ile-tRNA(Ile) + 18 Leu-tRNA(Leu) + 5 Lys-tRNA(Lys) + 9 Met-tRNA(Met) + 8 Phe-tRNA(Phe) + 6 Pro-tRNA(Pro) + 7 Ser-tRNA(Ser) + 11 Thr-tRNA(Thr) + 5 Trp-tRNA(Trp) + 6 Tyr-tRNA(Tyr) + 8 Val-tRNA(Val) -> 614 H+ + 614 phosphate + 307 ADP + 307 GDP + 23 tRNA(Ala) + 5 tRNA(Arg) + 4 tRNA(Asn) + 2 tRNA(Asp) + 2 tRNA(Cys) + 4 tRNA(Gln) + 5 tRNA(Glu) + 15 tRNA(Gly) + 3 tRNA(His) + 7 tRNA(Ile) + 18 tRNA(Leu) + 5 tRNA(Lys) + 9 tRNA(Met) + 8 tRNA(Phe) + 6 tRNA(Pro) + 7 tRNA(Ser) + 11 tRNA(Thr) + 5 tRNA(Trp) + 6 tRNA(Tyr) + 8 tRNA(Val) + YLL053C_peptide | cytoplasm | - | - | -
r_YLL057C_peptide_translation | 1654 H2O + 827 ATP + 827 GTP + 23 Ala-tRNA(Ala) + 22 Arg-tRNA(Arg) + 19 Asn-tRNA(Asn) + 28 Asp-tRNA(Asp) + Cys-tRNA(Cys) + 18 Gln-tRNA(Gln) + 28 Glu-tRNA(Glu) + 23 Gly-tRNA(Gly) + 19 His-tRNA(His) + 19 Ile-tRNA(Ile) + 40 Leu-tRNA(Leu) + 26 Lys-tRNA(Lys) + 2 Met-tRNA(Met) + 20 Phe-tRNA(Phe) + 27 Pro-tRNA(Pro) + 30 Ser-tRNA(Ser) + 21 Thr-tRNA(Thr) + 5 Trp-tRNA(Trp) + 16 Tyr-tRNA(Tyr) + 26 Val-tRNA(Val) -> 1654 H+ + 1654 phosphate + 827 ADP + 827 GDP + 23 tRNA(Ala) + 22 tRNA(Arg) + 19 tRNA(Asn) + 28 tRNA(Asp) + tRNA(Cys) + 18 tRNA(Gln) + 28 tRNA(Glu) + 23 tRNA(Gly) + 19 tRNA(His) + 19 tRNA(Ile) + 40 tRNA(Leu) + 26 tRNA(Lys) + 2 tRNA(Met) + 20 tRNA(Phe) + 27 tRNA(Pro) + 30 tRNA(Ser) + 21 tRNA(Thr) + 5 tRNA(Trp) + 16 tRNA(Tyr) + 26 tRNA(Val) + YLL057C_peptide | cytoplasm | - | - | -
r_YLL058W_peptide_translation | 2306 H2O + 1153 ATP + 1153 GTP + 35 Ala-tRNA(Ala) + 25 Arg-tRNA(Arg) + 33 Asn-tRNA(Asn) + 25 Asp-tRNA(Asp) + 11 Cys-tRNA(Cys) + 11 Gln-tRNA(Gln) + 47 Glu-tRNA(Glu) + 41 Gly-tRNA(Gly) + 6 His-tRNA(His) + 24 Ile-tRNA(Ile) + 58 Leu-tRNA(Leu) + 46 Lys-tRNA(Lys) + 7 Met-tRNA(Met) + 36 Phe-tRNA(Phe) + 28 Pro-tRNA(Pro) + 46 Ser-tRNA(Ser) + 28 Thr-tRNA(Thr) + 6 Trp-tRNA(Trp) + 19 Tyr-tRNA(Tyr) + 44 Val-tRNA(Val) -> 2306 H+ + 2306 phosphate + 1153 ADP + 1153 GDP + 35 tRNA(Ala) + 25 tRNA(Arg) + 33 tRNA(Asn) + 25 tRNA(Asp) + 11 tRNA(Cys) + 11 tRNA(Gln) + 47 tRNA(Glu) + 41 tRNA(Gly) + 6 tRNA(His) + 24 tRNA(Ile) + 58 tRNA(Leu) + 46 tRNA(Lys) + 7 tRNA(Met) + 36 tRNA(Phe) + 28 tRNA(Pro) + 46 tRNA(Ser) + 28 tRNA(Thr) + 6 tRNA(Trp) + 19 tRNA(Tyr) + 44 tRNA(Val) + YLL058W_peptide | cytoplasm | - | - | -
r_YLL060C_peptide_translation | 938 H2O + 469 ATP + 469 GTP + 18 Ala-tRNA(Ala) + 13 Arg-tRNA(Arg) + 7 Asn-tRNA(Asn) + 10 Asp-tRNA(Asp) + 2 Cys-tRNA(Cys) + 7 Gln-tRNA(Gln) + 18 Glu-tRNA(Glu) + 17 Gly-tRNA(Gly) + 6 His-tRNA(His) + 14 Ile-tRNA(Ile) + 24 Leu-tRNA(Leu) + 18 Lys-tRNA(Lys) + 10 Met-tRNA(Met) + 7 Phe-tRNA(Phe) + 13 Pro-tRNA(Pro) + 10 Ser-tRNA(Ser) + 12 Thr-tRNA(Thr) + 3 Trp-tRNA(Trp) + 10 Tyr-tRNA(Tyr) + 15 Val-tRNA(Val) -> 938 H+ + 938 phosphate + 469 ADP + 469 GDP + 18 tRNA(Ala) + 13 tRNA(Arg) + 7 tRNA(Asn) + 10 tRNA(Asp) + 2 tRNA(Cys) + 7 tRNA(Gln) + 18 tRNA(Glu) + 17 tRNA(Gly) + 6 tRNA(His) + 14 tRNA(Ile) + 24 tRNA(Leu) + 18 tRNA(Lys) + 10 tRNA(Met) + 7 tRNA(Phe) + 13 tRNA(Pro) + 10 tRNA(Ser) + 12 tRNA(Thr) + 3 tRNA(Trp) + 10 tRNA(Tyr) + 15 tRNA(Val) + YLL060C_peptide | cytoplasm | - | - | -
r_YLL061W_peptide_translation | 2338 H2O + 1169 ATP + 1169 GTP + 44 Ala-tRNA(Ala) + 25 Arg-tRNA(Arg) + 19 Asn-tRNA(Asn) + 19 Asp-tRNA(Asp) + 17 Cys-tRNA(Cys) + 12 Gln-tRNA(Gln) + 22 Glu-tRNA(Glu) + 48 Gly-tRNA(Gly) + 8 His-tRNA(His) + 54 Ile-tRNA(Ile) + 54 Leu-tRNA(Leu) + 20 Lys-tRNA(Lys) + 17 Met-tRNA(Met) + 39 Phe-tRNA(Phe) + 21 Pro-tRNA(Pro) + 63 Ser-tRNA(Ser) + 25 Thr-tRNA(Thr) + 10 Trp-tRNA(Trp) + 26 Tyr-tRNA(Tyr) + 41 Val-tRNA(Val) -> 2338 H+ + 2338 phosphate + 1169 ADP + 1169 GDP + 44 tRNA(Ala) + 25 tRNA(Arg) + 19 tRNA(Asn) + 19 tRNA(Asp) + 17 tRNA(Cys) + 12 tRNA(Gln) + 22 tRNA(Glu) + 48 tRNA(Gly) + 8 tRNA(His) + 54 tRNA(Ile) + 54 tRNA(Leu) + 20 tRNA(Lys) + 17 tRNA(Met) + 39 tRNA(Phe) + 21 tRNA(Pro) + 63 tRNA(Ser) + 25 tRNA(Thr) + 10 tRNA(Trp) + 26 tRNA(Tyr) + 41 tRNA(Val) + YLL061W_peptide | cytoplasm | - | - | -
r_YLL062C_peptide_translation | 1302 H2O + 651 ATP + 651 GTP + 15 Ala-tRNA(Ala) + 12 Arg-tRNA(Arg) + 21 Asn-tRNA(Asn) + 17 Asp-tRNA(Asp) + 4 Cys-tRNA(Cys) + 7 Gln-tRNA(Gln) + 26 Glu-tRNA(Glu) + 23 Gly-tRNA(Gly) + 8 His-tRNA(His) + 32 Ile-tRNA(Ile) + 27 Leu-tRNA(Leu) + 21 Lys-tRNA(Lys) + 8 Met-tRNA(Met) + 15 Phe-tRNA(Phe) + 17 Pro-tRNA(Pro) + 23 Ser-tRNA(Ser) + 16 Thr-tRNA(Thr) + 6 Trp-tRNA(Trp) + 12 Tyr-tRNA(Tyr) + 15 Val-tRNA(Val) -> 1302 H+ + 1302 phosphate + 651 ADP + 651 GDP + 15 tRNA(Ala) + 12 tRNA(Arg) + 21 tRNA(Asn) + 17 tRNA(Asp) + 4 tRNA(Cys) + 7 tRNA(Gln) + 26 tRNA(Glu) + 23 tRNA(Gly) + 8 tRNA(His) + 32 tRNA(Ile) + 27 tRNA(Leu) + 21 tRNA(Lys) + 8 tRNA(Met) + 15 tRNA(Phe) + 17 tRNA(Pro) + 23 tRNA(Ser) + 16 tRNA(Thr) + 6 tRNA(Trp) + 12 tRNA(Tyr) + 15 tRNA(Val) + YLL062C_peptide | cytoplasm | - | - | -
r_YLR011W_peptide_translation | 770 H2O + 385 ATP + 385 GTP + 13 Ala-tRNA(Ala) + 7 Arg-tRNA(Arg) + 8 Asn-tRNA(Asn) + 11 Asp-tRNA(Asp) + 3 Cys-tRNA(Cys) + 10 Gln-tRNA(Gln) + 13 Glu-tRNA(Glu) + 12 Gly-tRNA(Gly) + 5 His-tRNA(His) + 19 Ile-tRNA(Ile) + 18 Leu-tRNA(Leu) + 13 Lys-tRNA(Lys) + 4 Met-tRNA(Met) + Phe-tRNA(Phe) + 10 Pro-tRNA(Pro) + 10 Ser-tRNA(Ser) + 6 Thr-tRNA(Thr) + 3 Trp-tRNA(Trp) + 7 Tyr-tRNA(Tyr) + 19 Val-tRNA(Val) -> 770 H+ + 770 phosphate + 385 ADP + 385 GDP + 13 tRNA(Ala) + 7 tRNA(Arg) + 8 tRNA(Asn) + 11 tRNA(Asp) + 3 tRNA(Cys) + 10 tRNA(Gln) + 13 tRNA(Glu) + 12 tRNA(Gly) + 5 tRNA(His) + 19 tRNA(Ile) + 18 tRNA(Leu) + 13 tRNA(Lys) + 4 tRNA(Met) + tRNA(Phe) + 10 tRNA(Pro) + 10 tRNA(Ser) + 6 tRNA(Thr) + 3 tRNA(Trp) + 7 tRNA(Tyr) + 19 tRNA(Val) + YLR011W_peptide | cytoplasm | - | - | -
r_YLR017W_peptide_translation | 1354 H2O + 677 ATP + 677 GTP + 19 Ala-tRNA(Ala) + 15 Arg-tRNA(Arg) + 19 Asn-tRNA(Asn) + 11 Asp-tRNA(Asp) + 6 Cys-tRNA(Cys) + 9 Gln-tRNA(Gln) + 23 Glu-tRNA(Glu) + 22 Gly-tRNA(Gly) + 11 His-tRNA(His) + 24 Ile-tRNA(Ile) + 24 Leu-tRNA(Leu) + 20 Lys-tRNA(Lys) + 15 Met-tRNA(Met) + 17 Phe-tRNA(Phe) + 22 Pro-tRNA(Pro) + 25 Ser-tRNA(Ser) + 21 Thr-tRNA(Thr) + 3 Trp-tRNA(Trp) + 11 Tyr-tRNA(Tyr) + 21 Val-tRNA(Val) -> 1354 H+ + 1354 phosphate + 677 ADP + 677 GDP + 19 tRNA(Ala) + 15 tRNA(Arg) + 19 tRNA(Asn) + 11 tRNA(Asp) + 6 tRNA(Cys) + 9 tRNA(Gln) + 23 tRNA(Glu) + 22 tRNA(Gly) + 11 tRNA(His) + 24 tRNA(Ile) + 24 tRNA(Leu) + 20 tRNA(Lys) + 15 tRNA(Met) + 17 tRNA(Phe) + 22 tRNA(Pro) + 25 tRNA(Ser) + 21 tRNA(Thr) + 3 tRNA(Trp) + 11 tRNA(Tyr) + 21 tRNA(Val) + YLR017W_peptide | cytoplasm | - | - | -
r_YLR020C_peptide_translation | 2158 H2O + 1079 ATP + 1079 GTP + 28 Ala-tRNA(Ala) + 26 Arg-tRNA(Arg) + 39 Asn-tRNA(Asn) + 40 Asp-tRNA(Asp) + 2 Cys-tRNA(Cys) + 15 Gln-tRNA(Gln) + 26 Glu-tRNA(Glu) + 26 Gly-tRNA(Gly) + 15 His-tRNA(His) + 31 Ile-tRNA(Ile) + 57 Leu-tRNA(Leu) + 43 Lys-tRNA(Lys) + 18 Met-tRNA(Met) + 29 Phe-tRNA(Phe) + 24 Pro-tRNA(Pro) + 36 Ser-tRNA(Ser) + 19 Thr-tRNA(Thr) + 14 Trp-tRNA(Trp) + 20 Tyr-tRNA(Tyr) + 31 Val-tRNA(Val) -> 2158 H+ + 2158 phosphate + 1079 ADP + 1079 GDP + 28 tRNA(Ala) + 26 tRNA(Arg) + 39 tRNA(Asn) + 40 tRNA(Asp) + 2 tRNA(Cys) + 15 tRNA(Gln) + 26 tRNA(Glu) + 26 tRNA(Gly) + 15 tRNA(His) + 31 tRNA(Ile) + 57 tRNA(Leu) + 43 tRNA(Lys) + 18 tRNA(Met) + 29 tRNA(Phe) + 24 tRNA(Pro) + 36 tRNA(Ser) + 19 tRNA(Thr) + 14 tRNA(Trp) + 20 tRNA(Tyr) + 31 tRNA(Val) + YLR020C_peptide | cytoplasm | - | - | -
r_YLR027C_peptide_translation | 1678 H2O + 839 ATP + 839 GTP + 42 Ala-tRNA(Ala) + 13 Arg-tRNA(Arg) + 20 Asn-tRNA(Asn) + 20 Asp-tRNA(Asp) + 4 Cys-tRNA(Cys) + 19 Gln-tRNA(Gln) + 19 Glu-tRNA(Glu) + 28 Gly-tRNA(Gly) + 13 His-tRNA(His) + 24 Ile-tRNA(Ile) + 38 Leu-tRNA(Leu) + 29 Lys-tRNA(Lys) + 9 Met-tRNA(Met) + 19 Phe-tRNA(Phe) + 18 Pro-tRNA(Pro) + 29 Ser-tRNA(Ser) + 27 Thr-tRNA(Thr) + 6 Trp-tRNA(Trp) + 14 Tyr-tRNA(Tyr) + 28 Val-tRNA(Val) -> 1678 H+ + 1678 phosphate + 839 ADP + 839 GDP + 42 tRNA(Ala) + 13 tRNA(Arg) + 20 tRNA(Asn) + 20 tRNA(Asp) + 4 tRNA(Cys) + 19 tRNA(Gln) + 19 tRNA(Glu) + 28 tRNA(Gly) + 13 tRNA(His) + 24 tRNA(Ile) + 38 tRNA(Leu) + 29 tRNA(Lys) + 9 tRNA(Met) + 19 tRNA(Phe) + 18 tRNA(Pro) + 29 tRNA(Ser) + 27 tRNA(Thr) + 6 tRNA(Trp) + 14 tRNA(Tyr) + 28 tRNA(Val) + YLR027C_peptide | cytoplasm | - | - | -
r_YLR028C_peptide_translation | 2370 H2O + 1185 ATP + 1185 GTP + 55 Ala-tRNA(Ala) + 25 Arg-tRNA(Arg) + 29 Asn-tRNA(Asn) + 38 Asp-tRNA(Asp) + 7 Cys-tRNA(Cys) + 24 Gln-tRNA(Gln) + 35 Glu-tRNA(Glu) + 37 Gly-tRNA(Gly) + 12 His-tRNA(His) + 33 Ile-tRNA(Ile) + 53 Leu-tRNA(Leu) + 42 Lys-tRNA(Lys) + 10 Met-tRNA(Met) + 25 Phe-tRNA(Phe) + 27 Pro-tRNA(Pro) + 40 Ser-tRNA(Ser) + 25 Thr-tRNA(Thr) + 5 Trp-tRNA(Trp) + 19 Tyr-tRNA(Tyr) + 51 Val-tRNA(Val) -> 2370 H+ + 2370 phosphate + 1185 ADP + 1185 GDP + 55 tRNA(Ala) + 25 tRNA(Arg) + 29 tRNA(Asn) + 38 tRNA(Asp) + 7 tRNA(Cys) + 24 tRNA(Gln) + 35 tRNA(Glu) + 37 tRNA(Gly) + 12 tRNA(His) + 33 tRNA(Ile) + 53 tRNA(Leu) + 42 tRNA(Lys) + 10 tRNA(Met) + 25 tRNA(Phe) + 27 tRNA(Pro) + 40 tRNA(Ser) + 25 tRNA(Thr) + 5 tRNA(Trp) + 19 tRNA(Tyr) + 51 tRNA(Val) + YLR028C_peptide | cytoplasm | - | - | -
r_YLR038C_peptide_translation | 338 H2O + 169 ATP + 169 GTP + 5 Ala-tRNA(Ala) + 2 Arg-tRNA(Arg) + 5 Asn-tRNA(Asn) + 9 Asp-tRNA(Asp) + 4 Cys-tRNA(Cys) + 6 Gln-tRNA(Gln) + 4 Glu-tRNA(Glu) + 4 Gly-tRNA(Gly) + 3 His-tRNA(His) + 3 Ile-tRNA(Ile) + 3 Leu-tRNA(Leu) + 7 Lys-tRNA(Lys) + 3 Met-tRNA(Met) + 5 Phe-tRNA(Phe) + 4 Pro-tRNA(Pro) + 3 Ser-tRNA(Ser) + 3 Thr-tRNA(Thr) + 4 Trp-tRNA(Trp) + 3 Tyr-tRNA(Tyr) + 4 Val-tRNA(Val) -> 338 H+ + 338 phosphate + 169 ADP + 169 GDP + 5 tRNA(Ala) + 2 tRNA(Arg) + 5 tRNA(Asn) + 9 tRNA(Asp) + 4 tRNA(Cys) + 6 tRNA(Gln) + 4 tRNA(Glu) + 4 tRNA(Gly) + 3 tRNA(His) + 3 tRNA(Ile) + 3 tRNA(Leu) + 7 tRNA(Lys) + 3 tRNA(Met) + 5 tRNA(Phe) + 4 tRNA(Pro) + 3 tRNA(Ser) + 3 tRNA(Thr) + 4 tRNA(Trp) + 3 tRNA(Tyr) + 4 tRNA(Val) + YLR038C_peptide | cytoplasm | - | - | -
r_YLR043C_peptide_translation | 418 H2O + 209 ATP + 209 GTP + 16 Ala-tRNA(Ala) + 4 Asn-tRNA(Asn) + 7 Asp-tRNA(Asp) + 2 Cys-tRNA(Cys) + 6 Gln-tRNA(Gln) + 6 Glu-tRNA(Glu) + 4 Gly-tRNA(Gly) + 5 Ile-tRNA(Ile) + 6 Leu-tRNA(Leu) + 10 Lys-tRNA(Lys) + 5 Met-tRNA(Met) + 6 Phe-tRNA(Phe) + 5 Pro-tRNA(Pro) + 4 Ser-tRNA(Ser) + 4 Thr-tRNA(Thr) + Trp-tRNA(Trp) + 3 Tyr-tRNA(Tyr) + 10 Val-tRNA(Val) -> 418 H+ + 418 phosphate + 209 ADP + 209 GDP + 16 tRNA(Ala) + 4 tRNA(Asn) + 7 tRNA(Asp) + 2 tRNA(Cys) + 6 tRNA(Gln) + 6 tRNA(Glu) + 4 tRNA(Gly) + 5 tRNA(Ile) + 6 tRNA(Leu) + 10 tRNA(Lys) + 5 tRNA(Met) + 6 tRNA(Phe) + 5 tRNA(Pro) + 4 tRNA(Ser) + 4 tRNA(Thr) + tRNA(Trp) + 3 tRNA(Tyr) + 10 tRNA(Val) + YLR043C_peptide | cytoplasm | - | - | -